Model Exported from COBRA Toolbox (kelseymbLAB/Chang-Lab-Protocols): Amino Acid Metabolism
Organism: an organism or community that the file does not name
49 reactions and 39 genes.

1. Homoserine kinase, EC 2.7.1.39
   ATP + L-Homoserine => ADP + H+ + O-Phospho-L-homoserine  (cytosol)
   Genes: A0A7S7FQE8

2. Threonine synthase, EC 4.2.3.1
   H2O + O-Phospho-L-homoserine <=> Phosphate + L-Threonine  (cytosol)
   Genes: A0A7S7FRB1

3. Threonine aldolase, EC 4.1.2.48, 4.1.2.5
   L-Threonine <=> Glycine + Acetaldehyde  (cytosol)
   Genes: A0A7S7FNK1

4. Glycine hydroxymethyltransferase, reversible, EC 2.1.2.1
   H2O + Glycine + 5,10-Methylenetetrahydrofolate <=> L-Serine + 5,6,7,8-Tetrahydrofolate  (cytosol)
   Genes: A0A7S7FNK1

5. Serine O-acetyltransferase, EC 2.3.1.30
   Acetyl-CoA + L-Serine => CoA + O-Acetyl-L-serine  (cytosol)
   Genes: A0A809N9J0

6. Cysteine synthase, EC 2.5.1.47, 2.5.1.65
   Hydrogen sulfide + O-Acetyl-L-serine => Acetate + H+ + L-Cysteine  (cytosol)
   Genes: A0A7S7FMR4

7. O-phospho-L-homoserine:L-cysteine S-(3-amino-3-carboxypropyl)transferase
   L-Cysteine + O-Phospho-L-homoserine <=> Phosphate + L-Cystathionine  (cytosol)
   Genes: A0A809MXA9
   Note: occum's razor for folate. DO data suggests effect when removed

8. RXN-15131
   L-Cystathionine <=> L-Homocysteine + 2-Iminopropanoate  (cytosol)
   Genes: A0A809MXA9
   Note: occum's razor from DM57 curation

9. Methionine synthase, EC 2.1.1.13
   L-Homocysteine + 5-Methyltetrahydrofolate <=> L-Methionine + H+ + 5,6,7,8-Tetrahydrofolate  (cytosol)
   Genes: A0A7S7FMP5

10. Methionine adenosyltransferase, EC 2.5.1.6
   H2O + ATP + L-Methionine => Phosphate + Diphosphate + S-Adenosyl-L-methionine  (cytosol)
   Genes: A0A7S7FN52

11. L-Methionine (S)-S-oxide + Thioredoxin => L-Methionine + Thioredoxin disulfide + H2O
   H2O + L-Methionine + Oxidized thioredoxin <=> Reduced thioredoxin + L-Methionine (S)-S-oxide  (cytosol)
   Genes: A0A7S7FLX1 or A0A7S7FLT8
   Note: biochemistry says that met readily oxidizes to L-met-SO, and the genes are well known and annotated in LGG. Adding reaction met + O would yield met-S-oxide https://doi.org/10.1016/j.freeradbiomed.2008.03.005

12. 5-methyltetrahydropteroyltriglutamate---homocysteine S-methyltransferase, EC 2.1.1.14
   H+ + L-Homocysteine + 5-Methyltetrahydropteroyltri-L-glutamate => L-Methionine + Tetrahydropteroyltri L glutamate  (cytosol)
   Genes: A0A7S7FMP5

13. Threonine ammonia-lyase (serine), EC 4.3.1.15, 4.3.1.17, 4.3.1.19
   L-Serine => Ammonium + Pyruvate  (cytosol)

14. Acetolactate synthase, EC 2.2.1.6
   2 Pyruvate + H+ => CO2 + (S)-2-Acetolactate  (cytosol)
   Genes: A0A7S7FQU8

15. Acetolactate synthase, EC 2.2.1.6
   Pyruvate + Thiamine diphosphate + H+ => CO2 + Hydroxy ethyl Thiamin diphosphate  (cytosol)
   Genes: A0A7S7FNU3 and A0A7S7FPQ2

16. L alanine transaminase, EC 2.6.1.2
   2-Oxoglutarate + L-Alanine <=> Pyruvate + L-Glutamate  (cytosol)
   Genes: A0A7S7FQY2

17. E N-acetyl-L,L-diaminopimelate aminotransferase, EC 2.6.1.-
   2-Oxoglutarate + N6-Acetyl-LL-2,6-diaminoheptanedioate <=> L-Glutamate + N Acetyl L 2 amino 6 oxopimelate  (cytosol)
   Genes: A0A809N871
   Note: edited version of an AGORA reaction

18. Aspartate transaminase, EC 2.6.1.1
   2-Oxoglutarate + L-Aspartate <=> L-Glutamate + Oxaloacetate  (cytosol)
   Genes: A0A7S7JGB5

19. Glutamine synthetase, EC 6.3.1.2
   ATP + Ammonium + L-Glutamate => ADP + Phosphate + L-Glutamine + H+  (cytosol)
   Genes: A0A7S7FNE3

20. Asparagine synthase (glutamine-hydrolysing), EC 6.3.5.4
   H2O + ATP + L-Aspartate + L-Glutamine => Diphosphate + AMP + L-Glutamate + H+ + L-Asparagine  (cytosol)
   Genes: A0A7S7FQG1

21. Glutamyl tRNA synthetase, EC 6.1.1.17, 6.1.1.24
   ATP + L-Glutamate + TRNA (Glu) => Diphosphate + AMP + H+ + L-Glutamyl-tRNA(Glu)  (cytosol)
   Genes: A0A7S7JH44 or C7TCL3

22. Isoleucine transaminase, EC 2.6.1.42
   2-Oxoglutarate + L-Isoleucine <=> L-Glutamate + (S)-3-Methyl-2-oxopentanoate  (cytosol)
   Genes: A0A7S7FQY2

23. Valine transaminase, EC 2.6.1.42, 2.6.1.6
   2-Oxoglutarate + L-Valine <=> L-Glutamate + 3-Methyl-2-oxobutanoate  (cytosol)
   Genes: A0A7S7FQY2

24. Glutamyl-tRNA synthetase (Gln), EC 6.1.1.24
   ATP + L-Glutamate + TRNA(Gln) => Diphosphate + AMP + H+ + L-Glutamyl-tRNA(Gln)  (cytosol)
   Genes: A0A7S7JI10

25. Glutamyl-tRNA(Gln) amidotransferase, EC 6.3.5.7
   H2O + ATP + L-Glutamine + L-Glutamyl-tRNA(Gln) => ADP + Phosphate + L-Glutamate + H+ + L-Glutaminyl-tRNA(Gln)  (cytosol)
   Genes: A0A7S7JH44 or C7TCL3

26. Leucine transaminase, EC 2.6.1.42, 2.6.1.6, 2.6.1.67
   2-Oxoglutarate + L-Leucine <=> L-Glutamate + 4-Methyl-2-oxopentanoate  (cytosol)
   Genes: A0A7S7FQY2
   Note: LGG grows well in leucine DO media

27. L-Aspartate 4-semialdehyde + Pyruvate <=> (2S,4S)-4-Hydroxy-2,3,4,5-tetrahydrodipicolinate + H2O
   Pyruvate + L-Aspartate 4-semialdehyde <=> H2O + H+ + (2S,4S)-4-Hydroxy-2,3,4,5-tetrahydrodipicolinate  (cytosol)
   Genes: A0A7S7FMR0
   Note: occum's razor appraoch to canonical pathway from KEGG

28. 2,3,4,5-Tetrahydrodipicolinate + NAD+ + H2O <=> (2S,4S)-4-Hydroxy-2,3,4,5-tetrahydrodipicolinate + NADH + H+
   NADH + H+ + (2S,4S)-4-Hydroxy-2,3,4,5-tetrahydrodipicolinate <=> H2O + NAD+ + 2,3,4,5-Tetrahydrodipicolinate  (cytosol)
   Genes: A0A7S7JF80

29. Threonyl tRNA synthetase
   ATP + L-Threonine + TRNA(Thr) => Diphosphate + AMP + H+ + L-Threonyl-tRNA(Thr)  (cytosol)
   Genes: A0A7S7FPR2

30. Formation of Phenyl-Lactate
   NAD+ + Phenyllactate <=> NADH + H+ + Phenylpyruvate  (cytosol)
   Genes: A0A7S7FMM7
   Note: Literature suggests that ldhL1 in lacto plantarum can do this conversion. Rhamn contains this gene, and the proteins bidirectional blast at 92%, suggesting similar functionality

31. Alanine racemase, EC 5.1.1.1
   L-Alanine <=> D-Alanine  (cytosol)
   Genes: A0A7S7JHC7

32. Aspartate kinase, EC 2.7.2.4
   ATP + L-Aspartate => ADP + 4-Phospho-L-aspartate  (cytosol)
   Genes: A0A7S7JH44 or C7TCL3

33. Aspartate-semialdehyde dehydrogenase, EC 1.2.1.11
   NADPH + H+ + 4-Phospho-L-aspartate => NADP+ + Phosphate + L-Aspartate 4-semialdehyde  (cytosol)
   Genes: A0A7S7FLV0

34. L-aspartase, EC 4.3.1.1
   L-Aspartate <=> Ammonium + Fumarate  (cytosol)

35. N-acetyl-L,L-diaminopimelate deacetylase, EC 3.5.1.47
   H2O + N6-Acetyl-LL-2,6-diaminoheptanedioate => Acetate + LL-2,6-Diaminoheptanedioate  (cytosol)
   Genes: A0A7S7FLW6

36. Diaminopimelate epimerase, EC 5.1.1.7
   LL-2,6-Diaminoheptanedioate <=> Meso-2,6-Diaminoheptanedioate  (cytosol)
   Genes: A0A7S7FM11

37. Indole-3-glycerol-phosphate synthase, EC 4.1.1.48
   H+ + 1-(2-Carboxyphenylamino)-1-deoxy-D-ribulose 5-phosphate => H2O + CO2 + C-(3-Indolyl)-glycerol 3-phosphate  (cytosol)
   Genes: A0A7S7FLU5

38. Aspartyl tRNA synthetase
   ATP + L-Aspartate + TRNA(Asp) => Diphosphate + AMP + H+ + L-Aspartyl-tRNA(Asp)  (cytosol)
   Genes: A0A7S7FQ96

39. Leucyl tRNA synthetase
   ATP + L-Leucine + TRNA(Leu) => Diphosphate + AMP + H+ + L-Leucyl-tRNA(Leu)  (cytosol)

40. L-Histidinol NAD oxidoreductase
   NAD+ + L-Histidinol => NADH + H+ + L-Histidinal  (cytosol)
   Genes: A0A7S7JGA2

41. L-Histidinal NAD oxidoreductase
   H2O + NAD+ + L-Histidinal => NADH + 2 H+ + L-Histidine  (cytosol)
   Genes: A0A7S7JGA2

42. Tryptophanyl tRNA synthetase
   ATP + L-Tryptophan + TRNA(Trp) => Diphosphate + AMP + H+ + L-Tryptophanyl-tRNA(Trp)  (cytosol)
   Genes: A0A7S7JI48

43. Tyrosyl tRNA synthetase
   ATP + L-Tyrosine + TRNA(Tyr) => Diphosphate + AMP + H+ + L-Tyrosyl-tRNA(Tyr)  (cytosol)
   Genes: A0A7S7JGT7

44. Valyl tRNA synthetase
   ATP + L-Valine + TRNA(Val) => Diphosphate + AMP + H+ + L-Valyl-tRNA(Val)  (cytosol)
   Genes: A0A809N5R9

45. (R)-2,3-Dihydroxy-3-methylbutanoate:NADP+ oxidoreductase
   NADH + 2-Oxo-3-hydroxyisovalerate <=> NAD+ + (R)-2,3-Dihydroxy-3-methylbutanoate  (cytosol)
   Note: occum's razor appraoch to valine leucine synthesis canonical pathway from KEGG

46. Glutamate-5-semialdehyde dehydrogenase, EC 1.2.1.41
   NADH + H+ + L-Glutamate 5-phosphate <=> NAD+ + Phosphate + L-Glutamate 5-semialdehyde  (cytosol)
   Genes: A0A7S7FQR9
   Note: edited version of an AGORA reaction

47. Proline oxidase  L proline  NAD, EC 1.5.1.2, 1.5.99.8
   NADH + H+ + (S)-1-Pyrroline-5-carboxylate <=> NAD+ + L-Proline  (cytosol)
   Genes: A0A7S7FQM7
   Note: edited version of an AGORA reaction, used in the occum's razor approach to shikimate pathway from dropout data

48. Shikimate dehydrogenase, EC 1.1.1.25, 1.1.1.282
   NADPH + H+ + 3-Dehydroshikimate => NADP+ + Shikimate  (cytosol)
   Genes: A0A7S7FMQ3 or A0A809N496
   Note: occum's razor shikimate pathway

49. L-aspartate 1-carboxy-lyase (beta-alanine-forming)
   L-Aspartate + H+ <=> CO2 + Beta-Alanine  (cytosol)